SRR9222208.asm1 (Gibbons-Lab/2021_microbiome_course_data): Pentose phosphate pathway
Organism: an organism or community that the file does not name
16 reactions and 25 genes.
The model file names no subsystems; reactions are grouped by the subsystem or pathway that their identifiers have in BiGG, VMH, KEGG or MetaCyc, so a group may be only a fragment of its pathway.

1. 2-dehydro-3-deoxy-phosphogluconate aldolase, EC 4.1.2.14, 4.1.2.55
   2-Dehydro-3-deoxy-D-gluconate 6-phosphate → Glyceraldehyde 3-phosphate + Pyruvate  (cytosol)
   Genes: k141_1438_119 or k141_416_26 or k141_530_39

2. Transaldolase, EC 2.2.1.2
   Glyceraldehyde 3-phosphate + Sedoheptulose 7-phosphate ⇌ D-Erythrose 4-phosphate + D-Fructose 6-phosphate  (cytosol)
   Genes: k141_1140_188

3. Sedoheptulose 1,7-bisphosphate D-glyceraldehyde-3-phosphate-lyase, EC 4.1.2.13
   Sedoheptulose 1,7-bisphosphate ⇌ Dihydroxyacetone phosphate + D-Erythrose 4-phosphate  (cytosol)
   Genes: k141_1064_5 or k141_1148_2 or k141_1438_39 or k141_1438_52 or k141_1438_99

4. Transketolase, EC 2.2.1.1
   D-Erythrose 4-phosphate + D-Xylulose 5-phosphate ⇌ D-Fructose 6-phosphate + Glyceraldehyde 3-phosphate  (cytosol)
   Genes: k141_638_2

5. Transketolase, EC 2.2.1.1
   Alpha-D-Ribose 5-phosphate + D-Xylulose 5-phosphate ⇌ Glyceraldehyde 3-phosphate + Sedoheptulose 7-phosphate  (cytosol)
   Genes: k141_638_2

6. Phosphofructokinase (s7p), EC 2.7.1.11
   ATP + Sedoheptulose 7-phosphate → ADP + H+ + Sedoheptulose 1,7-bisphosphate  (cytosol)
   Genes: k141_1085_129

7. Sedoheptulose-bisphosphatase, EC 3.1.3.11, 3.1.3.37
   H2O + Sedoheptulose 1,7-bisphosphate → Phosphate + Sedoheptulose 7-phosphate  (cytosol)
   Genes: k141_1216_210

8. Glucose 6-phosphate dehydrogenase, EC 1.1.1.363, 1.1.1.49
   D-Glucose 6-phosphate + NADP+ ⇌ 6-phospho-D-glucono-1,5-lactone + H+ + NADPH  (cytosol)
   Genes: k141_1319_51 or k141_388_1

9. 6-phosphogluconolactonase, EC 3.1.1.31
   6-phospho-D-glucono-1,5-lactone + H2O → 6-Phospho-D-gluconate + H+  (cytosol)
   Genes: k141_1192_31 or k141_1458_21 or k141_388_1

10. Phosphogluconate dehydrogenase, EC 1.1.1.351, 1.1.1.44
   6-Phospho-D-gluconate + NADP+ → CO2 + NADPH + D-Ribulose 5-phosphate  (cytosol)
   Genes: k141_1139_75 or k141_1140_84

11. Ribulose 5-phosphate 3-epimerase, EC 5.1.3.1
   D-Ribulose 5-phosphate ⇌ D-Xylulose 5-phosphate  (cytosol)
   Genes: k141_1140_25 or k141_844_2

12. Phosphoketolase (xylulose-5-phosphate utilizing)
   Phosphate + D-Xylulose 5-phosphate → Acetyl phosphate + Glyceraldehyde 3-phosphate + H2O  (cytosol)
   Genes: k141_1139_9

13. Ribose-5-phosphate isomerase, EC 5.3.1.6
   Alpha-D-Ribose 5-phosphate ⇌ D-Ribulose 5-phosphate  (cytosol)
   Genes: k141_1148_117 or k141_530_41

14. Glucose 6 phosphate isomerase, EC 5.1.3.15, 5.3.1.9
   D-Glucose 6-phosphate ⇌ Beta D glucose 6 phosphate  (cytosol)
   Genes: k141_372_5

15. Beta-D-Glucose-6-phosphate NADP+ 1-oxoreductase, EC 1.1.1.363, 1.1.1.49
   Beta D glucose 6 phosphate + NADP+ → 6-phospho-D-glucono-1,5-lactone + H+ + NADPH  (cytosol)
   Genes: k141_1319_51 or k141_388_1

16. PPM2_2
   2-deoxy-alpha-D-ribose 1-phosphate → 2-Deoxy-D-ribose 5-phosphate + 2 H+  (cytosol)
   Genes: k141_1258_65

Genes: k141_1438_119, k141_416_26, k141_530_39, k141_1064_5, k141_1148_2, k141_1438_39, k141_1438_52, k141_1438_99, k141_1319_51, k141_388_1, k141_372_5, k141_1139_75, k141_1140_84, k141_1085_129, k141_1192_31, k141_1458_21, k141_1139_9, k141_1258_65, k141_1140_25, k141_844_2, k141_1148_117, k141_530_41, k141_1216_210, k141_1140_188, k141_638_2